Bile acid metabolism in Limosilactobacillus reuteri MM2-3
Subsystem of Lactobacillus_reuteri_MM2_3_ (opencobra/cobratoolbox), a genome-scale metabolic model of Limosilactobacillus reuteri MM2-3. It holds 4 reactions and 1 gene.

1. Glycochenodeoxycholate hydrolysis by bile salt hydrolase (EC 3.5.1.24) (GCDCHOLBHSe)
   glycochenodeoxycholate + H2O -> H+ + chenodeoxycholate + Glycine  (extracellular space)
   Genes: 585517.3.peg.1370

2. Glycocholate hydrolysis by bile salt hydrolase (EC 3.5.1.24) (GCHOLBHSe)
   glycocholate + H2O -> H+ + Cholate + Glycine  (extracellular space)
   Genes: 585517.3.peg.1370

3. Taurochenodeoxycholate hydrolysis by bile salt hydrolase (EC 3.5.1.24, EC 3.5.1.74) (TCDCHOLBHSe)
   H2O + taurochenodeoxycholate -> H+ + chenodeoxycholate + Taurine  (extracellular space)
   Genes: 585517.3.peg.1370

4. Taurocholate hydrolysis by bile salt hydrolase (EC 3.5.1.24) (TCHOLBHSe)
   H2O + taurocholate -> H+ + Cholate + Taurine  (extracellular space)
   Genes: 585517.3.peg.1370